A KEGG organism pathway
Organism: Chlamydia psittaci C19/98 (Prokaryotes > Bacteria > Chlamydiota > Chlamydia)
Derived from the reference map by orthology, which does not show that the pathway is active here.

Reaction sequence 1:
(1) 2-Oxoglutarate + Enzyme N6-(lipoyl)lysine => [Dihydrolipoyllysine-residue succinyltransferase] S-succinyldihydrolipoyllysine. 2-Oxoglutarate + Thiamin diphosphate <=> 3-Carboxy-1-hydroxypropyl-ThPP + CO2 (R00621, EC 1.2.4.2). Catalysed by 2-oxoglutarate dehydrogenase E1 component: sucA (CPS0C_0464). Then: 3-Carboxy-1-hydroxypropyl-ThPP + Enzyme N6-(lipoyl)lysine <=> [Dihydrolipoyllysine-residue succinyltransferase] S-succinyldihydrolipoyllysine + Thiamin diphosphate (R03316, EC 1.2.4.2). Catalysed by 2-oxoglutarate dehydrogenase E1 component: sucA. Alternatively: 2-Oxoglutarate + Enzyme N6-(lipoyl)lysine <=> [Dihydrolipoyllysine-residue succinyltransferase] S-succinyldihydrolipoyllysine + CO2 (R01700, EC 1.2.4.2). Catalysed by 2-oxoglutarate dehydrogenase E1 component: sucA.
(2) [Dihydrolipoyllysine-residue succinyltransferase] S-succinyldihydrolipoyllysine <=> Succinyl-CoA + Enzyme N6-(dihydrolipoyl)lysine. Succinyl-CoA + Enzyme N6-(dihydrolipoyl)lysine <=> CoA + [Dihydrolipoyllysine-residue succinyltransferase] S-succinyldihydrolipoyllysine (R02570, EC 2.3.1.61). Catalysed by 2-oxoglutarate dehydrogenase E2 component (dihydrolipoamide succinyltransferase): CPS0C_0248, sucB (CPS0C_0465).
(3) Enzyme N6-(dihydrolipoyl)lysine <=> Enzyme N6-(lipoyl)lysine. Enzyme N6-(dihydrolipoyl)lysine + NAD+ <=> Enzyme N6-(lipoyl)lysine + NADH + H+ (R07618, EC 1.8.1.4). Catalysed by dihydrolipoyl dehydrogenase: lpdA (CPS0C_1007).
(4) Succinyl-CoA <=> Succinate. ATP + Succinate + CoA <=> ADP + Orthophosphate + Succinyl-CoA (R00405, EC 6.2.1.5). Catalysed by succinyl-CoA synthetase alpha subunit: sucD (CPS0C_0851); succinyl-CoA synthetase beta subunit: sucC (CPS0C_0852).
(5) Succinate <=> Fumarate. Quinone + Succinate <=> Hydroquinone + Fumarate (R02164, EC 1.3.5.1). Catalysed by succinate dehydrogenase flavoprotein subunit: sdhA (CPS0C_1044); succinate dehydrogenase iron-sulfur subunit: CPS0C_1043; succinate dehydrogenase cytochrome b subunit: CPS0C_1045.
(6) Fumarate <=> (S)-Malate. (S)-Malate <=> Fumarate + H2O (R01082, EC 4.2.1.2). Catalysed by fumarate hydratase, class II: fumC (CPS0C_0812).
(7) (S)-Malate <=> Oxaloacetate. (S)-Malate + NAD+ <=> Oxaloacetate + NADH + H+ (R00342, EC 1.1.1.37). Catalysed by malate dehydrogenase: CPS0C_0797.

Reaction sequence 2:
(1) Pyruvate + Thiamin diphosphate => 2-(alpha-Hydroxyethyl)thiamine diphosphate. Pyruvate + Thiamin diphosphate <=> 2-(alpha-Hydroxyethyl)thiamine diphosphate + CO2 (R00014, EC 1.2.4.1). Catalysed by pyruvate dehydrogenase E1 component subunit alpha: pdhA (CPS0C_0527); pyruvate dehydrogenase E1 component subunit beta: CPS0C_0526.
(2) 2-(alpha-Hydroxyethyl)thiamine diphosphate + Enzyme N6-(lipoyl)lysine <=> [Dihydrolipoyllysine-residue acetyltransferase] S-acetyldihydrolipoyllysine + Thiamin diphosphate (R03270, EC 1.2.4.1). Catalysed by pyruvate dehydrogenase E1 component subunit alpha: pdhA; pyruvate dehydrogenase E1 component subunit beta: CPS0C_0526.
(3) [Dihydrolipoyllysine-residue acetyltransferase] S-acetyldihydrolipoyllysine <=> Acetyl-CoA + Enzyme N6-(dihydrolipoyl)lysine. Acetyl-CoA + Enzyme N6-(dihydrolipoyl)lysine <=> CoA + [Dihydrolipoyllysine-residue acetyltransferase] S-acetyldihydrolipoyllysine (R02569, EC 2.3.1.12). Catalysed by pyruvate dehydrogenase E2 component (dihydrolipoyllysine-residue acetyltransferase): CPS0C_0525.
* Alternative to steps 1-3: Pyruvate => Acetyl-CoA. Pyruvate + CoA + NAD+ <=> Acetyl-CoA + CO2 + NADH + H+ (R00209, EC 1.2.1.104). Catalysed by pyruvate dehydrogenase E1 component subunit alpha: pdhA; pyruvate dehydrogenase E1 component subunit beta: CPS0C_0526; dihydrolipoyl dehydrogenase: lpdA; pyruvate dehydrogenase E2 component (dihydrolipoyllysine-residue acetyltransferase): CPS0C_0525.
(4) Enzyme N6-(dihydrolipoyl)lysine <=> Enzyme N6-(lipoyl)lysine. Reaction R07618 (lpdA), as in step 3 of reaction sequence 1.

Further reactions:
* Oxaloacetate => Phosphoenolpyruvate. GTP + Oxaloacetate <=> GDP + Phosphoenolpyruvate + CO2 (R00431, EC 4.1.1.32). Catalysed by phosphoenolpyruvate carboxykinase (GTP): CPS0C_0988.
* Oxaloacetate => Phosphoenolpyruvate. ITP + Oxaloacetate <=> IDP + Phosphoenolpyruvate + CO2 (R00726, EC 4.1.1.32). Catalysed by phosphoenolpyruvate carboxykinase (GTP): CPS0C_0988.

This pathway is Citrate cycle (TCA cycle) - Chlamydia psittaci C19/98.
KEGG pathway chc00020
Class: Metabolism > Carbohydrate metabolism

Modules complete in this genome:
* Citrate cycle, second carbon oxidation, 2-oxoglutarate => oxaloacetate (M00011)
* Pyruvate oxidation, pyruvate => acetyl-CoA (M00307)
